AGORA2 Escherichia coli P0304777 7: Urea cycle
Organism: Escherichia coli P0304777 7
7 reactions and 11 genes.

- Acetyl-CoA + L-glutamate => N-acetyl-L-glutamate(2-) + CoA + H+ in the cytosol. N-acetylglutamate synthase (EC 2.3.1.1), encoded by 1116168.3.3011_1.peg.
- N(2)-acetyl-L-ornithine + H2O <=> Acetate + Ornithine in the cytosol. Acetylornithine deacetylase, reversible (EC 3.5.1.14, 3.5.1.16), encoded by 1116168.3.1395_14.peg or 1116168.3.1862_10.peg or 1116168.3.2827_14.peg or 1116168.3.2828_14.peg or 1116168.3.3562.peg.
- Carbamoyl phosphate + Ornithine <=> L-citrulline + H+ + phosphate in the cytosol. ornithine carbamoyltransferase (EC 2.1.3.3), encoded by 1116168.3.4547_21.peg.
- H+ + Ornithine => CO2 + Putrescine in the cytosol. Ornithine Decarboxylase (EC 4.1.1.17), encoded by ECP03047777_RS20555 or ECP03047777_RS08830.
- S-Adenosylmethioninamine + Putrescine => 5-Methylthioadenosine + H+ + Spermidine in the cytosol. Spermidine Synthase (EC 2.5.1.16), encoded by ECP03047777_RS23025.
- 2-acetamido-5-oxopentanoate + NADP+ + phosphate <=> N-acetyl-L-gamma-glutamyl phosphate(3-) + H+ + NADPH in the cytosol. N-acetyl-g-glutamyl-phosphate reductase (EC 1.2.1.38), encoded by 1116168.3.4227.peg.
- L-Glutamate 5-semialdehyde => 1-Pyrroline-5-carboxylate + H2O + H+ in the cytosol. L-Glutamate 5-Semialdehyde Dehydratase (Spontaneous), no gene assigned.

Genes: 1116168.3.3011_1.peg, 1116168.3.1395_14.peg, 1116168.3.1862_10.peg, 1116168.3.2827_14.peg, 1116168.3.2828_14.peg, 1116168.3.3562.peg, 1116168.3.4227.peg, 1116168.3.4547_21.peg, ECP03047777_RS20555, ECP03047777_RS08830, ECP03047777_RS23025